One subsystem of gapfilled_cpd15560_c0 (C-CoMP-STC/GEM-mit1002), a genome-scale metabolic model of an organism or community that the file does not name: 17 reactions and 20 genes.
The model file names no subsystems; reactions are grouped by the subsystem or pathway that their identifiers have in BiGG, VMH, KEGG or MetaCyc, so a group may be only a fragment of its pathway.

1. acetyl-CoA:L-serine O-acetyltransferase, EC 2.3.1.30
   Acetyl-CoA + L-Serine → CoA + O-Acetyl-L-serine  (cytosol)
   Genes: 148 or 1023 or 2707

2. O3-acetyl-L-serine:hydrogen-sulfide 2-amino-2-carboxyethyltransferase, EC 2.5.1.47, 2.5.1.65
   H2S + O-Acetyl-L-serine → Acetate + L-Cysteine  (cytosol)
   Genes: 2152

3. L-Cysteine:2-oxoglutarate aminotransferase, EC 2.6.1.1, 2.6.1.3
   2-Oxoglutarate + L-Cysteine ⇌ L-Glutamate + Mercaptopyruvate  (cytosol)
   Genes: 2073 or 2183

4. 3-Sulfino-L-alanine:2-oxoglutarate aminotransferase, EC 2.6.1.1
   2-Oxoglutarate + 3-Sulfinoalanine ⇌ L-Glutamate + 3-Sulfinopyruvate  (cytosol)

5. O-Succinyl-L-homoserine succinate-lyase (adding cysteine), EC 2.5.1.48, 4.2.99.9
   L-Cysteine + O-Succinyl-L-homoserine ⇌ Succinate + H+ + (2R)-2-azaniumyl-4-{[(2R)-2-azaniumyl-2-carboxylatoethyl]sulfanyl}butanoate  (cytosol)
   Genes: 2180 or 3053

6. Methylthioadenosine methylthioribohydrolase, EC 3.2.2.16, 3.2.2.9
   H2O + 5-Methylthioadenosine ⇌ Adenine + 5-Methylthio-D-ribose  (cytosol)
   Genes: (3767 or 3037) and (3767 or 3037)

7. S-Adenosyl-L-homocysteine homocysteinylribohydrolase, EC 3.2.2.9
   H2O + S-Adenosyl-homocysteine ⇌ Adenine + S-Ribosylhomocysteine  (cytosol)
   Genes: 3767 or 3037

8. Acetyl-CoA:L-homoserine O-acetyltransferase, EC 2.3.1.31
   Acetyl-CoA + L-Homoserine → CoA + O-Acetyl-L-homoserine  (cytosol)
   Genes: 1397

9. O-acetyl-L-homoserine acetate-lyase (L-homocysteine forming)
   H2S2O3 + O-Acetyl-L-homoserine + trdrd → Acetate + H+ + Sulfite + Homocysteine + trdox  (cytosol)
   Genes: 2180 or 3053

10. 5-Methyltetrahydropteroyltri-L-glutamate:L-homocysteine S-methyltransferase, EC 2.1.1.14
   Homocysteine + 5-Methyltetrahydropteroyltri-L-glutamate ⇌ L-Methionine + Tetrahydropteroyltri-L-glutamate  (cytosol)
   Genes: 2265

11. ATP:L-methionine S-adenosyltransferase, EC 2.5.1.6
   H2O + ATP + L-Methionine → Phosphate + PPi + S-Adenosyl-L-methionine + H+  (cytosol)
   Genes: 838

12. L-methionine:oxidized-thioredoxin S-oxidoreductase, EC 1.8.4.13, 1.8.4.14
   H2O + L-Methionine + trdox ⇌ L-Methionine S-oxide + trdrd  (cytosol)
   Genes: 1942 or 3315 or 2968

13. 5-Methyltetrahydrofolate:L-homocysteine S-methyltransferase, EC 2.1.1.13
   Homocysteine + 5-Methyltetrahydrofolate ⇌ L-Methionine + Tetrahydrofolate  (cytosol)
   Genes: 1086 or 1085

14. S-Adenosyl-L-homocysteine hydrolase, EC 3.3.1.1
   H2O + S-Adenosyl-homocysteine ⇌ Homocysteine + Adenosine  (cytosol)
   Genes: 3168

15. O-acetyl-L-homoserine:hydrogen sulfide S-(3-amino-3-carboxypropyl)transferase, EC 2.5.1.49, 4.2.99.10
   H2S + O-Acetyl-L-homoserine → Acetate + Homocysteine  (cytosol)
   Genes: 2180 or 3053

16. Succinyl-CoA:L-homoserine O-succinyltransferase, EC 2.3.1.46
   Succinyl-CoA + L-Homoserine → CoA + O-Succinyl-L-homoserine  (cytosol)
   Genes: 1084

17. O4-succinyl-L-homoserine:hydrogen sulfide S-(3-amino-3-carboxypropyl)transferase, EC 2.5.1.-, 2.5.1.48
   H2S + O-Succinyl-L-homoserine → Succinate + Homocysteine  (cytosol)
   Genes: 2180 or 3053

Subsystem: Cysteine and methionine metabolism